One subsystem of 671267.0 (lanl/friendlyNets), a genome-scale metabolic model of Phocaeicola sartorii: 12 reactions and 15 genes.
The model file names no subsystems; reactions are grouped by the subsystem or pathway that their identifiers have in BiGG, VMH, KEGG or MetaCyc, so a group may be only a fragment of its pathway.

- D-Ribose + ATP => ADP + H+ + ribose-5-phosphate in the cytosol. ATP:D-ribose 5-phosphotransferase (EC 2.7.1.15), encoded by EOS14771.1.
- ribose-5-phosphate <=> D-Ribulose5-phosphate in the cytosol. D-ribose-5-phosphate aldose-ketose-isomerase (EC 5.3.1.6), encoded by EOS11900.1.
- D-Ribulose5-phosphate <=> D-Xylulose5-phosphate in the cytosol. D-Ribulose-5-phosphate 3-epimerase (EC 5.1.3.1), encoded by EOS12078.1.
- Glyceraldehyde3-phosphate + Sedoheptulose7-phosphate <=> ribose-5-phosphate + D-Xylulose5-phosphate in the cytosol. Sedoheptulose-7-phosphate:D-glyceraldehyde-3-phosphate glycolaldehyde transferase (EC 2.2.1.1), encoded by EOS09073.1 or EOS11899.1 or EOS09072.1.
- ATP + ribose-5-phosphate <=> AMP + H+ + PRPP in the cytosol. ATP:D-ribose-5-phosphate diphosphotransferase (EC 2.7.6.1), encoded by EOS10378.1.
- ATP + 2-keto-3-deoxygluconate => ADP + H+ + 2-Keto-3-deoxy-6-phosphogluconate in the cytosol. ATP:2-dehydro-3-deoxy-D-gluconate 6-phosphotransferase (EC 2.7.1.178, 2.7.1.45), encoded by EOS16446.1 or EOS12394.1.
- 2-Keto-3-deoxy-6-phosphogluconate <=> Pyruvate + Glyceraldehyde3-phosphate in the cytosol. 2-dehydro-3-deoxy-D-gluconate-6-phosphate D-glyceraldehyde-3-phosphate-lyase (EC 4.1.2.-, 4.1.2.14), encoded by EOS12395.1.
- Sedoheptulose7-phosphate + Glyceraldehyde3-phosphate <=> D-fructose-6-phosphate + D-Erythrose4-phosphate in the cytosol. sedoheptulose-7-phosphate:D-glyceraldehyde-3-phosphate glyceronetransferase (EC 2.2.1.2), encoded by EOS10278.1.
- deoxyribose-5-phosphate <=> Acetaldehyde + Glyceraldehyde3-phosphate in the cytosol. 2-deoxy-D-ribose-5-phosphate acetaldehyde-lyase (D-glyceraldehyde-3-phosphate-forming) (EC 4.1.2.4), encoded by EOS11364.1 or EOS15169.1.
- 6-phospho-D-glucono-1-5-lactone + H2O => H+ + 6-Phospho-D-gluconate in the cytosol. 6-Phospho-D-glucono-1,5-lactone lactonohydrolase (EC 3.1.1.31), encoded by EOS13799.1.
- NADP + 6-Phospho-D-gluconate => NADPH + CO2 + D-Ribulose5-phosphate in the cytosol. 6-Phospho-D-gluconate:NADP+ 2-oxidoreductase (decarboxylating) (EC 1.1.1.351, 1.1.1.44), encoded by EOS13797.1.
- ADP + H+ + deoxyribose-5-phosphate <=> Thyminose + ATP in the cytosol. Deoxyribokinase (EC 2.7.1.15), encoded by EOS14771.1.

Subsystem: Pentose phosphate pathway